Mus musculus (SchroederLabWSU/ecMMU1868-TPS): Vitamin B6 metabolism
Organism: Mus musculus
11 reactions and 4 genes.

1. Hypothetical enyme, EC 3.1.3.74
   H2O + Pyridoxamine 5-Phosphate → Orthophosphate + Pyridoxamine  (cytoplasm)
   Genes: Pdxp

2. Pyridoxamine:oxygen oxidoreductase (deaminating), EC 1.4.3.5
   H2O + Oxygen + Pyridoxamine → Hydrogen Peroxide + Ammonium + Pyridoxal  (cytoplasm)
   Genes: Pnpo

3. Pyridoxal dehydrogenase, EC 1.2.3.8
   H2O + Oxygen + Pyridoxal → 4-Pyridoxate + Hydrogen Peroxide  (cytoplasm)
   Genes: Aox1

4. Pyridoxal kinase, EC 2.7.1.35
   ATP + Pyridoxal → ADP + H+ + Pyridoxal 5-Phosphate  (cytoplasm)
   Genes: Pdxk

5. Pyridoxal 5-phosphate phosphatase, EC 3.1.3.74
   H2O + Pyridoxal 5-Phosphate → Orthophosphate + Pyridoxal  (cytoplasm)
   Genes: Pdxp

6. Pyridoxamine kinase, EC 2.7.1.35
   ATP + Pyridoxamine → ADP + H+ + Pyridoxamine 5-Phosphate  (cytoplasm)
   Genes: Pdxk

7. Pyridoxamine 5'-phosphate oxidase, EC 1.4.3.5
   H2O + Oxygen + Pyridoxamine 5-Phosphate → Hydrogen Peroxide + Ammonium + Pyridoxal 5-Phosphate  (cytoplasm)
   Genes: Pnpo

8. Pyridoxine 5'-phosphate oxidase, EC 1.4.3.5
   Oxygen + Pyridoxine 5-Phosphate → Hydrogen Peroxide + Pyridoxal 5-Phosphate  (cytoplasm)
   Genes: Pnpo

9. Pyridoxine 5-phosphate phosphatase, EC 3.1.3.74
   H2O + Pyridoxine 5-Phosphate → Orthophosphate + Pyridoxine  (cytoplasm)
   Genes: Pdxp

10. Pyridoxine oxidase, EC 1.1.3.12, 1.4.3.5
   Oxygen + Pyridoxine → Hydrogen Peroxide + Pyridoxal  (cytoplasm)
   Genes: Pnpo

11. Pyridoxine kinase, EC 2.7.1.35
   ATP + Pyridoxine → ADP + H+ + Pyridoxine 5-Phosphate  (cytoplasm)
   Genes: Pdxk